Arginine and proline metabolism in Escherichia coli DEC9C
Subsystem of AGORA2 Escherichia coli DEC9C, a genome-scale metabolic model of Escherichia coli DEC9C, version 2.01. It holds 44 reactions and 65 genes.

- 1-Pyrroline-4-hydroxy-2-carboxylate + H2O + H+ <=> 2,5-Dioxopentanoate + Ammonium in the cytosol. 1-Pyrroline-4-hydroxy-2-carboxylate aminohydrolase (decyclizing) (EC 3.5.4.22), encoded by BD56_RS21715. MetaNetX MNXR93752.
- 5-Deoxyadenosine + H2O => 5-deoxyribose + Adenine in the cytosol. 5-deoxyadenosine nuclosidase, no gene assigned.
- trans-Aconitate + S-Adenosyl-L-methionine => E-3-carboxy-2-pentenedioate 6-methyl ester + S-Adenosyl-L-homocysteine in the cytosol. Trans-aconitate methyltransferase (EC 2.1.1.144), encoded by BD56_RS16065 or WP_001286552.1. MetaNetX MNXR441.
- S-Adenosyl-L-methionine + [Myeline basic protein] L-arginine <=> S-Adenosyl-L-homocysteine + H+ + [Myeline basic protein] N(omega)-methyl-L-arginine in the cytosol. S-Adenosyl-L-methionine:[myelin-basic-protein]-arginine N-omega methyltransferase, encoded by WP_000096053.1.
- N(2)-acetyl-L-ornithine + 2-Oxoglutarate <=> 2-acetamido-5-oxopentanoate + L-glutamate in the cytosol. acetylornithine transaminase (EC 2.6.1.11), encoded by 868177.3.4258_7.peg. MetaNetX MNXR30610.
- ATP + L-glutamate => ADP + L-Glutamate 5-phosphate in the cytosol. glutamate 5-kinase (EC 2.7.2.11), encoded by 868177.3.306.peg. MetaNetX MNXR32778.
- L-Glutamate 5-phosphate + H+ + NADPH <=> L-Glutamate 5-semialdehyde + NADP+ + phosphate in the cytosol. Glutamate-5-semialdehyde dehydrogenase, reversible (EC 1.2.1.41), encoded by 868177.3.307.peg. MetaNetX MNXR2454.
- N(2)-acetyl-L-ornithine + L-glutamate <=> N-acetyl-L-glutamate(2-) + Ornithine in the cytosol. ornithine transacetylase (EC 2.3.1.35), encoded by 868177.3.4259.peg. MetaNetX MNXR32051.
- N-acetyl-L-glutamate(2-) + ATP => N-acetyl-L-gamma-glutamyl phosphate(3-) + ADP in the cytosol. acetylglutamate kinase (EC 2.7.2.8), encoded by (BD56_RS04425 or WP_001309895.1) or (WP_001309895.1 or BD56_RS04425). MetaNetX MNXR382.
- 4-Aminobutanoate + L-arginine <=> 4-Guanidinobutanoate + Ornithine in the cytosol. L-Arginine:glycine amidinotransferase, encoded by BD56_RS10485 or BD56_RS23770 or BD56_RS19320 or BD56_RS04365.
- 4-Guanidinobutanoate + H2O <=> 4-Aminobutanoate + Urea in the cytosol. 4-Guanidinobutanoate amidinohydrolase, encoded by BD56_RS22045 or WP_001299008.1.
- S-Adenosyl-L-methionine + H+ => S-Adenosylmethioninamine + CO2 in the cytosol. Adenosylmethionine Decarboxylase (EC 4.1.1.50), encoded by BD56_RS23220. Rhea 15984; KEGG R00178; MetaNetX MNXR95455.
- Allophanate + H2O + 3 H+ => 2 CO2 + 2 Ammonium in the cytosol. allophanate hydrolase (EC 3.5.1.54), encoded by BD56_RS20205 and BD56_RS20200. MetaNetX MNXR81667.
- 4-Guanidinobutanamide + H2O => 4-Guanidinobutanoate + Ammonium in the cytosol. amidase (EC 3.5.1.4), encoded by BD56_RS22630. MetaNetX MNXR81677.
- H2O + 2-Phenylacetamide => Ammonium + phenylacetate in the cytosol. amidase (EC 3.5.1.4), encoded by BD56_RS22630. MetaNetX MNXR81678.
- Acetamide + H2O => Acetate + Ammonium in the cytosol. amidase (EC 3.5.1.4), encoded by BD56_RS22630. MetaNetX MNXR81680.
- Acrylamide + H2O => acrylate + Ammonium in the cytosol. amidase (EC 3.5.1.4), encoded by BD56_RS22630. MetaNetX MNXR81681.
- L-arginine + H+ => agmatinium(2+) + CO2 in the cytosol. arginine decarboxylase (EC 4.1.1.19), encoded by BD56_RS01955 or BD56_RS07880 or (WP_001295380.1 or WP_000978653.1). MetaNetX MNXR778.
- agmatinium(2+) + H2O => Putrescine + Urea in the cytosol. agmatinase (EC 3.5.3.11), encoded by WP_000105570.1 or BD56_RS07890. MetaNetX MNXR558.
- Putrescine + Spermidine <=> trimethylenediaminium + Homospermidine in the cytosol. Spermidine:putrescine 4-aminobutyltransferase, encoded by BD56_RS04320 or WP_001341952.1.
- 2 Putrescine <=> Homospermidine + Ammonium in the cytosol. Putrescine:putrescine 4-aminobutyltransferase (ammonia-forming), encoded by WP_001341952.1 or BD56_RS04320.
- 2-Oxoglutarate + Putrescine => 4-Aminobutanal + L-glutamate in the cytosol. Putrescine Transaminase (EC 2.6.1.29), encoded by WP_001297164.1 or BD56_RS06765. MetaNetX MNXR32288.
- L-arginine <=> D-arginine in the cytosol. Arginine racemase, encoded by BD56_RS11300 or BD56_RS02550.
- L-arginine + Succinyl-CoA => CoA + H+ + N2-Succinyl-L-arginine in the cytosol. Arginine succinyltransferase (EC 2.3.1.109), encoded by BD56_RS14425 or WP_000989414.1. MetaNetX MNXR879.
- 2 H2O + 2 H+ + N2-Succinyl-L-arginine => CO2 + 2 Ammonium + N2-Succinyl-L-ornithine in the cytosol. Succinylarginine dihydrolase (EC 2.6.1.69), encoded by BD56_RS14435 or WP_000995005.1. MetaNetX MNXR84149.
- 2-Oxoglutarate + N2-Succinyl-L-ornithine => L-glutamate + N2-Succinyl-L-glutamate 5-semialdehyde in the cytosol. Succinylornithine transaminase (EC 2.6.1.81), encoded by BD56_RS14420. MetaNetX MNXR32423.
- H2O + NAD+ + N2-Succinyl-L-glutamate 5-semialdehyde => 2 H+ + NADH + N2-Succinyl-L-glutamate in the cytosol. Succinylglutamic semialdehyde dehydrogenase (EC 1.2.1.71), encoded by BD56_RS14430. MetaNetX MNXR4831.
- H2O + N2-Succinyl-L-glutamate => L-glutamate + Succinate in the cytosol. Succinylglutamate desuccinylase (EC 3.5.1.96), encoded by (BD56_RS14440 or WP_000368506.1) or (WP_000368506.1 or BD56_RS14440). MetaNetX MNXR32394.
- ATP + CO2 + Ammonium => ADP + Carbamoyl phosphate + 2 H+ in the cytosol. Carbamate kinase, encoded by WP_000661649.1 or WP_000855355.1 or BD56_RS22130 or BD56_RS21190.
- N(2)-acetyl-L-ornithine + Carbamoyl phosphate => N-Acetyl-L-citrulline + phosphate in the cytosol. N-acetylornithine carbamoyltransferase (EC 2.1.3.9), encoded by WP_000098614.1 or WP_000087299.1 or BD56_RS10480 or BD56_RS07930. MetaNetX MNXR8742.
- creatinine + H2O + H+ <=> N-Methylhydantoin + Ammonium in the cytosol. Creatinine iminohydrolase, encoded by WP_001176295.1 or BD56_RS17030.
- 2-Oxoglutarate + erythro-4-hydroxy-L-glutamate(1-) => 4-hydroxy-2-oxoglutarate(2-) + L-glutamate in the cytosol. L-Erythro-4-Hydroxyglutamate:2-Oxoglutarate Aminotransferase (EC 2.6.1.1), encoded by WP_000462687.1 or BD56_RS18810. MetaNetX MNXR33771.
- 4-hydroxy-2-oxoglutarate(2-) <=> glyoxylate + Pyruvate in the cytosol. 2-dehydro-3-deoxy-phosphogluconate aldolase (EC 4.1.2.14), encoded by ((BD56_RS13935 or BD56_RS07920) and BD56_RS13935) or (BD56_RS07920 or BD56_RS13935). MetaNetX MNXR1487.
- gamma-glutamyl-gamma-butyraldehyde + H2O + NADP+ <=> gamma-glutamyl-gamma aminobutyric acid + 2 H+ + NADPH in the cytosol. gamma-glutamyl-gamma aminobutyric acid dehydrogenase (EC 1.2.1.-), encoded by BD56_RS16910 or (BD56_RS05255 or WP_001289165.1 or WP_000799956.1). MetaNetX MNXR2598.
- gamma-glutamyl-gamma-butyraldehyde + H2O + NAD+ <=> gamma-glutamyl-gamma aminobutyric acid + 2 H+ + NADH in the cytosol. Gamma-glutamyl-gamma aminobutyric acid dehydrogenase, NAD (EC 1.2.1.-), encoded by BD56_RS16910 or (WP_000799956.1 or WP_001289165.1 or BD56_RS05255). MetaNetX MNXR85589.
- 5-Methylthioadenosine + H2O => 5-Methylthio-D-ribose + Adenine in the cytosol. methylthioadenosine nucleosidase (EC 3.2.2.16), encoded by BD56_RS23035 and BD56_RS23035. MetaNetX MNXR3638.
- NADP+ + L-proline <=> 1-Pyrroline-5-carboxylate + 2 H+ + NADPH in the cytosol. L-ProlineNADP+ 5-oxidoreductase (EC 1.5.1.2), encoded by WP_001295331.1 or BD56_RS21840. MetaNetX MNXR7299.
- NAD+ + L-proline => 1-Pyrroline-5-carboxylate + 2 H+ + NADH in the cytosol. L-ProlineNAD+ 5-Oxidoreductase (EC 1.5.1.2, 1.5.99.8), encoded by BD56_RS21840 or WP_001295331.1. Rhea 14108; KEGG R01248; MetaNetX MNXR102303.
- FAD + L-proline => 1-Pyrroline-5-carboxylate + FADH2 + H+ in the cytosol. Proline Dehydrogenase (EC 1.5.-.-, 1.5.99.8), encoded by BD56_RS18395. KEGG R10507; MetaNetX MNXR103187.
- trans-4-hydroxy-L-proline + FAD <=> L-1-Pyrroline-3-hydroxy-5-carboxylate + FADH2 + H+ in the cytosol. Proline dehydrogenase (trans-4-Hydroxy-L-proline) (EC 1.5.99.8), encoded by BD56_RS18395. MetaNetX MNXR85051.
- Glutathionylspermidine + H2O => Reduced glutathione + Spermidine in the cytosol. Glutathionylspermidine amidase (EC 3.5.1.78), encoded by BD56_RS07255. MetaNetX MNXR2822.
- ATP + Reduced glutathione + Spermidine => ADP + Glutathionylspermidine + H+ + phosphate in the cytosol. Glutathionylspermidine synthetase (EC 6.3.1.8), encoded by BD56_RS07255. MetaNetX MNXR2823.
- Acetyl-CoA + Spermidine => N(1)-acetylspermidinium(2+) + CoA + H+ in the cytosol. Spermidine acetyltransferase (EC 2.3.1.57), encoded by WP_001138581.1 or BD56_RS15550. MetaNetX MNXR104491.
- Acetyl-CoA + Spermidine => CoA + H+ + N(8)-acetylspermidinium(2+) in the cytosol. Spermidine acetyltransferase (N8) (EC 2.3.1.57, 2.6.1.29), encoded by BD56_RS15550 or WP_001138581.1. MetaNetX MNXR104492.

Genes: BD56_RS21715, BD56_RS22045, WP_001299008.1, BD56_RS04425, WP_001309895.1, WP_000098614.1, WP_000087299.1, BD56_RS10480, BD56_RS07930, BD56_RS16065, WP_001286552.1, 868177.3.4258_7.peg, BD56_RS23220, WP_000105570.1, BD56_RS07890, BD56_RS20205, BD56_RS20200, BD56_RS22630, BD56_RS10485, BD56_RS23770, BD56_RS19320, BD56_RS04365, BD56_RS01955, BD56_RS07880, WP_001295380.1, WP_000978653.1, BD56_RS11300, BD56_RS02550, BD56_RS14425, WP_000989414.1, WP_000661649.1, WP_000855355.1, BD56_RS22130, BD56_RS21190, WP_001176295.1, BD56_RS17030, BD56_RS13935, BD56_RS07920, WP_000462687.1, BD56_RS18810, 868177.3.307.peg, BD56_RS16910, BD56_RS05255, WP_001289165.1, WP_000799956.1, 868177.3.306.peg, BD56_RS07255, WP_000096053.1, BD56_RS23035, 868177.3.4259.peg, WP_001295331.1, BD56_RS21840, BD56_RS18395, BD56_RS04320, WP_001341952.1, WP_001297164.1, BD56_RS06765, BD56_RS14435, WP_000995005.1, BD56_RS14440, WP_000368506.1, BD56_RS14430, BD56_RS14420, WP_001138581.1, BD56_RS15550